Pathway: Glycerophospholipid metabolism - Cutibacterium acnes KPA171202
KEGG pathway pac00564
Organism: Cutibacterium acnes KPA171202 (Prokaryotes > Bacteria > Actinomycetota > Cutibacterium)
The steps and any description are KEGG's general ones. This genome's genes are matched to them by orthology.
Class: Metabolism > Lipid metabolism

Reactions
* Phosphatidate => CDP-diacylglycerol. CTP + Phosphatidate <=> Diphosphate + CDP-diacylglycerol (R01799, EC 2.7.7.41). Catalysed by phosphatidate cytidylyltransferase: PPA1517.
* sn-Glycero-3-phosphocholine => sn-Glycerol 3-phosphate + Choline. sn-Glycero-3-phosphocholine + H2O <=> Choline + sn-Glycerol 3-phosphate (R01030, EC 3.1.4.46). Catalysed by glycerophosphoryl diester phosphodiesterase: PPA1224, PPA1839.
* sn-Glycerol 3-phosphate <=> Glycerone phosphate. sn-Glycerol 3-phosphate + NAD+ <=> Glycerone phosphate + NADH + H+ (R00842, EC 1.1.1.94). Catalysed by glycerol-3-phosphate dehydrogenase (NAD(P)+): PPA2315.
* 1-Acyl-sn-glycerol 3-phosphate => Phosphatidate. Phosphatidate + CoA <=> 1-Acyl-sn-glycerol 3-phosphate + Acyl-CoA (R02241, EC 2.3.1.51). Catalysed by 1-acyl-sn-glycerol-3-phosphate acyltransferase: PPA0724, PPA2237, PPA1360.
* Glycerone phosphate => sn-Glycerol 1-phosphate. sn-Glycerol 1-phosphate + NAD+ <=> Glycerone phosphate + NADH + H+ (R05679, EC 1.1.1.261). Catalysed by glycerol-1-phosphate dehydrogenase [NAD(P)+]: PPA1488, PPA2320.
* Glycerone phosphate => sn-Glycerol 1-phosphate. sn-Glycerol 1-phosphate + NADP+ <=> Glycerone phosphate + NADPH + H+ (R05680, EC 1.1.1.261). Catalysed by glycerol-1-phosphate dehydrogenase [NAD(P)+]: PPA1488, PPA2320.
* sn-Glycerol 3-phosphate <=> Glycerone phosphate. sn-Glycerol 3-phosphate + NADP+ <=> Glycerone phosphate + NADPH + H+ (R00844, EC 1.1.1.94). Catalysed by glycerol-3-phosphate dehydrogenase (NAD(P)+): PPA2315.
* sn-Glycerol 3-phosphate <=> Glycerone phosphate. sn-Glycerol 3-phosphate + FAD <=> Glycerone phosphate + FADH2 (R00848, EC 1.1.5.3). Catalysed by glycerol-3-phosphate dehydrogenase: PPA2250; glycerol-3-phosphate dehydrogenase subunit B: PPA2249; glycerol-3-phosphate dehydrogenase subunit C: PPA2248.
* sn-Glycero-3-phosphoethanolamine => Ethanolamine + sn-Glycerol 3-phosphate. sn-Glycero-3-phosphoethanolamine + H2O <=> Ethanolamine + sn-Glycerol 3-phosphate (R01470, EC 3.1.4.46). Catalysed by glycerophosphoryl diester phosphodiesterase: PPA1224, PPA1839.
* CDP-diacylglycerol => Phosphatidylglycerophosphate. CDP-diacylglycerol + sn-Glycerol 3-phosphate <=> CMP + Phosphatidylglycerophosphate (R01801, EC 2.7.8.5). Catalysed by CDP-diacylglycerol---glycerol-3-phosphate 3-phosphatidyltransferase: PPA1007.
* CDP-diacylglycerol + Phosphatidylglycerol => Cardiolipin. Phosphatidylglycerol + CDP-diacylglycerol <=> Cardiolipin + CMP (R02030, EC 2.7.8.41). Catalysed by cardiolipin synthase (CMP-forming): PPA1079.
* Phosphatidylglycerol => Cardiolipin. 2 Phosphatidylglycerol <=> Cardiolipin + Glycerol (R07390, EC 2.7.8.-). Catalysed by cardiolipin synthase A/B: PPA1761.
